A KEGG organism pathway
Organism: Nitrospina watsonii (Prokaryotes > Bacteria > Nitrospinota > Nitrospina)
The steps and any description are KEGG's general ones. This genome's genes are matched to them by orthology.

[Reaction sequence 1 (genes listed for only part of it)]
1) Acetyl-CoA => Malonyl-CoA. ATP + Acetyl-CoA + HCO3- <=> ADP + Orthophosphate + Malonyl-CoA (R00742, EC 6.4.1.2). Catalysed by acetyl-CoA carboxylase carboxyl transferase subunit alpha: accA (NSPWAT_0947); acetyl-CoA carboxylase carboxyl transferase subunit beta: accD (NSPWAT_1283).
2) Malonyl-CoA => Malonyl-[acyl-carrier protein]. Malonyl-CoA + Acyl-carrier protein <=> CoA + Malonyl-[acyl-carrier protein] (R01626, EC 2.3.1.39). Catalysed by [acyl-carrier-protein] S-malonyltransferase: fabD (NSPWAT_1397).
3) From the substrate of step 1: Acetyl-CoA => Acetyl-[acyl-carrier protein]. Reaction R01624. No gene is listed for this step.
4) Acetyl-[acyl-carrier protein] + Malonyl-[acyl-carrier protein] => Acetoacetyl-[acp]. Acetyl-[acyl-carrier protein] + Malonyl-[acyl-carrier protein] <=> Acetoacetyl-[acp] + CO2 + Acyl-carrier protein (R04355, EC 2.3.1.179). Catalysed by 3-oxoacyl-[acyl-carrier-protein] synthase II: fabF (NSPWAT_1400), fabF (NSPWAT_2696).
* Alternative to steps 3-4: Acetyl-CoA + Malonyl-[acyl-carrier protein] => Acetoacetyl-[acp]. Acetyl-CoA + Malonyl-[acyl-carrier protein] <=> Acetoacetyl-[acp] + CoA + CO2 (R10707, EC 2.3.1.180). Catalysed by 3-oxoacyl-[acyl-carrier-protein] synthase III: fabH (NSPWAT_1396).

[Further reactions]
* Acetoacetyl-[acp] => (3R)-3-Hydroxybutanoyl-[acyl-carrier protein]. (3R)-3-Hydroxybutanoyl-[acyl-carrier protein] + NADP+ <=> Acetoacetyl-[acp] + NADPH + H+ (R04533, EC 1.1.1.100). Catalysed by 3-oxoacyl-[acyl-carrier protein] reductase: fabG (NSPWAT_0070), fabG (NSPWAT_1398).
* (3R)-3-Hydroxybutanoyl-[acyl-carrier protein] => But-2-enoyl-[acyl-carrier protein]. (3R)-3-Hydroxybutanoyl-[acyl-carrier protein] <=> But-2-enoyl-[acyl-carrier protein] + H2O (R04428, EC 4.2.1.59). Catalysed by 3-hydroxyacyl-[acyl-carrier-protein] dehydratase: fabZ (NSPWAT_0069), fabZ (NSPWAT_0329).
* Butyryl-[acp] + Malonyl-[acyl-carrier protein] => 3-Oxohexanoyl-[acp]. Butyryl-[acp] + Malonyl-[acyl-carrier protein] <=> 3-Oxohexanoyl-[acp] + CO2 + Acyl-carrier protein (R04952, EC 2.3.1.179). Catalysed by 3-oxoacyl-[acyl-carrier-protein] synthase II: fabF.
* 3-Oxohexanoyl-[acp] => (3R)-3-Hydroxyhexanoyl-[acyl-carrier protein]. (3R)-3-Hydroxyhexanoyl-[acyl-carrier protein] + NADP+ <=> 3-Oxohexanoyl-[acp] + NADPH + H+ (R04953, EC 1.1.1.100). Catalysed by 3-oxoacyl-[acyl-carrier protein] reductase: fabG.
* (3R)-3-Hydroxyhexanoyl-[acyl-carrier protein] => trans-Hex-2-enoyl-[acp]. (3R)-3-Hydroxyhexanoyl-[acyl-carrier protein] <=> trans-Hex-2-enoyl-[acp] + H2O (R04954, EC 4.2.1.59). Catalysed by 3-hydroxyacyl-[acyl-carrier-protein] dehydratase: fabZ.
* Hexanoyl-[acp] + Malonyl-[acyl-carrier protein] => 3-Oxooctanoyl-[acp]. Hexanoyl-[acp] + Malonyl-[acyl-carrier protein] <=> 3-Oxooctanoyl-[acp] + CO2 + Acyl-carrier protein (R04957, EC 2.3.1.179). Catalysed by 3-oxoacyl-[acyl-carrier-protein] synthase II: fabF.
* 3-Oxooctanoyl-[acp] => (3R)-3-Hydroxyoctanoyl-[acyl-carrier protein]. (3R)-3-Hydroxyoctanoyl-[acyl-carrier protein] + NADP+ <=> 3-Oxooctanoyl-[acp] + NADPH + H+ (R04536, EC 1.1.1.100). Catalysed by 3-oxoacyl-[acyl-carrier protein] reductase: fabG.
* (3R)-3-Hydroxyoctanoyl-[acyl-carrier protein] => trans-Oct-2-enoyl-[acp]. (3R)-3-Hydroxyoctanoyl-[acyl-carrier protein] <=> trans-Oct-2-enoyl-[acp] + H2O (R04537, EC 4.2.1.59). Catalysed by 3-hydroxyacyl-[acyl-carrier-protein] dehydratase: fabZ.
* Octanoyl-[acp] + Malonyl-[acyl-carrier protein] => 3-Oxodecanoyl-[acp]. Octanoyl-[acp] + Malonyl-[acyl-carrier protein] <=> 3-Oxodecanoyl-[acp] + CO2 + Acyl-carrier protein (R04960, EC 2.3.1.179). Catalysed by 3-oxoacyl-[acyl-carrier-protein] synthase II: fabF.
* 3-Oxodecanoyl-[acp] => (3R)-3-Hydroxydecanoyl-[acyl-carrier protein]. (3R)-3-Hydroxydecanoyl-[acyl-carrier protein] + NADP+ <=> 3-Oxodecanoyl-[acp] + NADPH (R04534, EC 1.1.1.100). Catalysed by 3-oxoacyl-[acyl-carrier protein] reductase: fabG.
* (3R)-3-Hydroxydecanoyl-[acyl-carrier protein] => trans-Dec-2-enoyl-[acp]. (3R)-3-Hydroxydecanoyl-[acyl-carrier protein] <=> trans-Dec-2-enoyl-[acp] + H2O (R04535, EC 4.2.1.59). Catalysed by 3-hydroxyacyl-[acyl-carrier-protein] dehydratase: fabZ.
* Decanoyl-[acp] + Malonyl-[acyl-carrier protein] => 3-Oxododecanoyl-[acp]. Decanoyl-[acp] + Malonyl-[acyl-carrier protein] <=> 3-Oxododecanoyl-[acp] + CO2 + Acyl-carrier protein (R04963, EC 2.3.1.179). Catalysed by 3-oxoacyl-[acyl-carrier-protein] synthase II: fabF.
* 3-Oxododecanoyl-[acp] => (3R)-3-Hydroxydodecanoyl-[acyl-carrier protein]. (3R)-3-Hydroxydodecanoyl-[acyl-carrier protein] + NADP+ <=> 3-Oxododecanoyl-[acp] + NADPH + H+ (R04964, EC 1.1.1.100). Catalysed by 3-oxoacyl-[acyl-carrier protein] reductase: fabG.
* (3R)-3-Hydroxydodecanoyl-[acyl-carrier protein] => trans-Dodec-2-enoyl-[acp]. (3R)-3-Hydroxydodecanoyl-[acyl-carrier protein] <=> trans-Dodec-2-enoyl-[acp] + H2O (R04965, EC 4.2.1.59). Catalysed by 3-hydroxyacyl-[acyl-carrier-protein] dehydratase: fabZ.
* Dodecanoyl-[acyl-carrier protein] + Malonyl-[acyl-carrier protein] => 3-Oxotetradecanoyl-[acp]. Dodecanoyl-[acyl-carrier protein] + Malonyl-[acyl-carrier protein] <=> 3-Oxotetradecanoyl-[acp] + CO2 + Acyl-carrier protein (R04726, EC 2.3.1.179). Catalysed by 3-oxoacyl-[acyl-carrier-protein] synthase II: fabF.
* 3-Oxotetradecanoyl-[acp] => (3R)-3-Hydroxytetradecanoyl-[acyl-carrier protein]. (3R)-3-Hydroxytetradecanoyl-[acyl-carrier protein] + NADP+ <=> 3-Oxotetradecanoyl-[acp] + NADPH + H+ (R04566, EC 1.1.1.100). Catalysed by 3-oxoacyl-[acyl-carrier protein] reductase: fabG.
* (3R)-3-Hydroxytetradecanoyl-[acyl-carrier protein] => trans-Tetradec-2-enoyl-[acp]. (3R)-3-Hydroxytetradecanoyl-[acyl-carrier protein] <=> trans-Tetradec-2-enoyl-[acp] + H2O (R04568, EC 4.2.1.59). Catalysed by 3-hydroxyacyl-[acyl-carrier-protein] dehydratase: fabZ.
* Tetradecanoyl-[acp] + Malonyl-[acyl-carrier protein] => 3-Oxohexadecanoyl-[acp]. Tetradecanoyl-[acp] + Malonyl-[acyl-carrier protein] <=> 3-Oxohexadecanoyl-[acp] + CO2 + Acyl-carrier protein (R04968, EC 2.3.1.179). Catalysed by 3-oxoacyl-[acyl-carrier-protein] synthase II: fabF.
* 3-Oxohexadecanoyl-[acp] => (3R)-3-Hydroxypalmitoyl-[acyl-carrier protein]. (3R)-3-Hydroxypalmitoyl-[acyl-carrier protein] + NADP+ <=> 3-Oxohexadecanoyl-[acp] + NADPH + H+ (R04543, EC 1.1.1.100). Catalysed by 3-oxoacyl-[acyl-carrier protein] reductase: fabG.
* (3R)-3-Hydroxypalmitoyl-[acyl-carrier protein] => trans-Hexadec-2-enoyl-[acp]. (3R)-3-Hydroxypalmitoyl-[acyl-carrier protein] <=> trans-Hexadec-2-enoyl-[acp] + H2O (R04544, EC 4.2.1.59). Catalysed by 3-hydroxyacyl-[acyl-carrier-protein] dehydratase: fabZ.
* trans-Hexadec-2-enoyl-CoA <=> (S)-3-Hydroxyhexadecanoyl-CoA. (S)-3-Hydroxyhexadecanoyl-CoA <=> trans-Hexadec-2-enoyl-CoA + H2O (R04738, EC 4.2.1.17). Catalysed by enoyl-CoA hydratase: fadB (NSPWAT_1099).
* trans-Tetradec-2-enoyl-CoA <=> (S)-3-Hydroxytetradecanoyl-CoA. (S)-3-Hydroxytetradecanoyl-CoA <=> trans-Tetradec-2-enoyl-CoA + H2O (R04740, EC 4.2.1.17). Catalysed by enoyl-CoA hydratase: fadB.
* 2-trans-Dodecenoyl-CoA <=> (S)-3-Hydroxydodecanoyl-CoA. (S)-3-Hydroxydodecanoyl-CoA <=> 2-trans-Dodecenoyl-CoA + H2O (R04170, EC 4.2.1.17). Catalysed by enoyl-CoA hydratase: fadB.
* trans-Dec-2-enoyl-CoA <=> (S)-Hydroxydecanoyl-CoA. (S)-Hydroxydecanoyl-CoA <=> trans-Dec-2-enoyl-CoA + H2O (R04744, EC 4.2.1.17). Catalysed by enoyl-CoA hydratase: fadB.
* trans-Oct-2-enoyl-CoA <=> (S)-3-Hydroxyoctanoyl-CoA. (S)-3-Hydroxyoctanoyl-CoA <=> trans-Oct-2-enoyl-CoA + H2O (R04746, EC 4.2.1.17). Catalysed by enoyl-CoA hydratase: fadB.
* 3-Oxohexanoyl-CoA <=> Butanoyl-CoA + Acetyl-CoA. Acetyl-CoA + Butanoyl-CoA <=> CoA + 3-Oxohexanoyl-CoA (R01177, EC 2.3.1.9). Catalysed by acetyl-CoA C-acetyltransferase: atoB (NSPWAT_2282), NSPWAT_2472, phaA (NSPWAT_2474).
* Crotonoyl-CoA <=> (S)-3-Hydroxybutanoyl-CoA. (S)-3-Hydroxybutanoyl-CoA <=> Crotonoyl-CoA + H2O (R03026, EC 4.2.1.17). Catalysed by enoyl-CoA hydratase: fadB.
* Acetoacetyl-CoA <=> Acetyl-CoA. 2 Acetyl-CoA <=> CoA + Acetoacetyl-CoA (R00238, EC 2.3.1.9). Catalysed by acetyl-CoA C-acetyltransferase: atoB, NSPWAT_2472, phaA.
* Hexadecanoyl-[acp] => 3-Oxostearoyl-[acp]. Hexadecanoyl-[acp] + Malonyl-[acyl-carrier protein] <=> 3-Oxostearoyl-[acp] + Acyl-carrier protein + CO2 (R07762, EC 2.3.1.179). Catalysed by 3-oxoacyl-[acyl-carrier-protein] synthase II: fabF.
* 3-Oxostearoyl-[acp] => (3R)-3-Hydroxyoctadecanoyl-[acyl-carrier protein]. 3-Oxostearoyl-[acp] + NADPH + H+ <=> (3R)-3-Hydroxyoctadecanoyl-[acyl-carrier protein] + NADP+ (R07763, EC 1.1.1.100). Catalysed by 3-oxoacyl-[acyl-carrier protein] reductase: fabG.
* (3R)-3-Hydroxyoctadecanoyl-[acyl-carrier protein] => (2E)-Octadecenoyl-[acp]. (3R)-3-Hydroxyoctadecanoyl-[acyl-carrier protein] <=> (2E)-Octadecenoyl-[acp] + H2O (R07764, EC 2.3.1.-, 4.2.1.-). Catalysed by 3-hydroxyacyl-[acyl-carrier-protein] dehydratase: fabZ.

The pathway described above: Fatty acid metabolism - Nitrospina watsonii
KEGG pathway nwt01212
Class: Pathway map
